One subsystem of EMBL GEMs Desulfitobacterium hafniense DCB 2, a genome-scale metabolic model of Desulfitobacterium hafniense DCB 2: 22 reactions and 31 genes.
The model file names no subsystems; reactions are grouped by the subsystem or pathway that their identifiers have in BiGG, VMH, KEGG or MetaCyc, so a group may be only a fragment of its pathway.

reaction | equation | compartment | EC | gene rule | PMID
3-deoxy-D-arabino-heptulosonate 7-phosphate synthetase | D-Erythrose 4-phosphate + H2O + Phosphoenolpyruvate => 2-Dehydro-3-deoxy-D-arabino-heptonate 7-phosphate + Phosphate | cytosol | 2.5.1.54 | WP_005816655.1 or WP_011460211.1 or WP_018306370.1 | -
3-dehydroquinate synthase | 2-Dehydro-3-deoxy-D-arabino-heptonate 7-phosphate => 3-Dehydroquinate + Phosphate | cytosol | 4.2.3.4 | WP_005810889.1 | -
3-dehydroquinate dehydratase, irreversible | 3-Dehydroquinate => 3-Dehydroshikimate + H2O | cytosol | 4.2.1.10 | WP_015944634.1 | -
Shikimate dehydrogenase | 3-Dehydroshikimate + H+ + NADPH <=> NADP+ + Shikimate | cytosol | 1.1.1.282 | WP_015944647.1 | -
Shikimate kinase | ATP + Shikimate => ADP + H+ + Shikimate 5-phosphate | cytosol | 2.7.1.71 | WP_005810888.1 | -
3-phosphoshikimate 1-carboxyvinyltransferase | Phosphoenolpyruvate + Shikimate 5-phosphate <=> 5-O-(1-Carboxyvinyl)-3-phosphoshikimate + Phosphate | cytosol | 2.5.1.19 | WP_011460209.1 or WP_015944587.1 | -
Chorismate synthase | 5-O-(1-Carboxyvinyl)-3-phosphoshikimate => Chorismate + Phosphate | cytosol | 4.2.3.5 | WP_015944646.1 | -
Anthranilate synthase | Chorismate + L-Glutamine => Anthranilate + L-Glutamate + H+ + Pyruvate | cytosol | 4.1.3.27 | WP_015943373.1 or WP_015945186.1 or (WP_015945186.1 and WP_015945187.1) | -
Anthranilate phosphoribosyltransferase | Anthranilate + 5-Phospho-alpha-D-ribose 1-diphosphate => Diphosphate + N-(5-Phospho-D-ribosyl)anthranilate | cytosol | 2.4.2.18 | WP_005816888.1 or WP_015945186.1 | -
Phosphoribosylanthranilate isomerase (irreversible) | N-(5-Phospho-D-ribosyl)anthranilate => 1-(2-Carboxyphenylamino)-1-deoxy-D-ribulose 5-phosphate | cytosol | 5.3.1.24 | WP_015945183.1 | -
Indole-3-glycerol-phosphate synthase | 1-(2-Carboxyphenylamino)-1-deoxy-D-ribulose 5-phosphate + H+ => C'-(3-Indolyl)-glycerol 3-phosphate + CO2 + H2O | cytosol | 4.1.1.48 | WP_015945182.1 | -
Tryptophan synthase (indoleglycerol phosphate) | C'-(3-Indolyl)-glycerol 3-phosphate + L-Serine => Glyceraldehyde 3-phosphate + H2O + L-Tryptophan | cytosol | 4.2.1.20 | WP_015945184.1 or (WP_015945184.1 and WP_015945185.1) | -
Tryptophanase (L-tryptophan) | H2O + L-Tryptophan <=> Indole + Ammonium + Pyruvate | cytosol | 4.1.99.1 | WP_005816836.1 | -
Tryptophan synthase (indole) | Indole + L-Serine => H2O + L-Tryptophan | cytosol | 4.2.1.20 | WP_005808375.1 or WP_015945184.1 | -
Tryptophan synthase (indoleglycerol phosphate) | C'-(3-Indolyl)-glycerol 3-phosphate => Glyceraldehyde 3-phosphate + Indole | cytosol | 4.2.1.20 | WP_015945185.1 | -
Phenylalanine transaminase | 2-Oxoglutarate + L-Phenylalanine <=> L-Glutamate + Phenylpyruvate | cytosol | 2.6.1.9 | WP_011459580.1 or WP_011459619.1 or WP_011460079.1 or WP_015943181.1 or WP_015943472.1 or WP_015943474.1 or WP_015944380.1 or WP_015945308.1 | -
Tyrosine transaminase | 2-Oxoglutarate + L-Tyrosine <=> 3-(4-Hydroxyphenyl)pyruvate + L-Glutamate | cytosol | 2.6.1.1, 2.6.1.5, 2.6.1.57 | WP_011459580.1 or WP_011459619.1 or WP_015943181.1 or WP_015943472.1 or WP_015943474.1 or WP_015944380.1 or WP_015945308.1 | -
Indolepyruvate ferredoxin oxidoreductase (phenylpyvurate) | CoA + Phenylpyruvate + Ferredoxin (oxidized form 4:2) <=> CO2 + H+ + Phenylacetyl-CoA + Ferredoxin (reduced form 4:2) | cytosol | - | - | -
Indolepyruvate ferredoxin oxidoreductase | CoA + Indolepyruvate + Ferredoxin (oxidized form 4:2) <=> CO2 + H+ + Ferredoxin (reduced form 4:2) + S-2-(indol-3-yl)acetyl-CoA | cytosol | - | - | -
Chorismate mutase | Chorismate => Prephenate | cytosol | 5.4.99.5 | WP_005811150.1 or WP_005813040.1 or WP_011460212.1 or WP_018306370.1 | -
Prephenate dehydrogenase | NAD+ + Prephenate => 3-(4-Hydroxyphenyl)pyruvate + CO2 + NADH | cytosol | 1.3.1.12 | WP_015944587.1 | -
Prephenate dehydratase | H+ + Prephenate => CO2 + H2O + Phenylpyruvate | cytosol | 4.2.1.91 | WP_005813040.1 | -

Genes: WP_005816888.1, WP_015945186.1, WP_015943373.1, WP_015945187.1, WP_005811150.1, WP_005813040.1, WP_011460212.1, WP_018306370.1, WP_015944646.1, WP_005816655.1, WP_011460211.1, WP_005810889.1, WP_015944634.1, WP_015945182.1, WP_011459580.1, WP_011459619.1, WP_011460079.1, WP_015943181.1, WP_015943472.1, WP_015943474.1, WP_015944380.1, WP_015945308.1, WP_015944587.1, WP_015945183.1, WP_011460209.1, WP_015944647.1, WP_005810888.1, WP_005816836.1, WP_015945184.1, WP_015945185.1, WP_005808375.1

Subsystem: Tyrosine, Tryptophan, and Phenylalanine Metabolism